Pathway: Pentose phosphate pathway - Pyrococcus furiosus COM1
KEGG pathway pfi00030
Organism: Pyrococcus furiosus COM1 (Prokaryotes > Archaea > Methanobacteriota > Pyrococcus)
Projected from a reference pathway through KEGG orthologs, so not all of it need apply to this organism.
Class: Metabolism > Carbohydrate metabolism

## Pentose phosphate pathway, archaea, fructose-6P => ribose-5P (module M00580, complete in this genome)
1) D-Fructose 6-phosphate <=> D-arabino-Hex-3-ulose 6-phosphate. D-arabino-Hex-3-ulose 6-phosphate <=> D-Fructose 6-phosphate (R05339, EC 5.3.1.27). Catalysed by 3-hexulose-6-phosphate synthase / 6-phospho-3-hexuloisomerase: PFC_00160.
2) D-arabino-Hex-3-ulose 6-phosphate <=> D-Ribulose 5-phosphate. D-Ribulose 5-phosphate + Formaldehyde <=> D-arabino-Hex-3-ulose 6-phosphate (R05338, EC 4.1.2.43). Catalysed by 3-hexulose-6-phosphate synthase / 6-phospho-3-hexuloisomerase: PFC_00160.
3) D-Ribulose 5-phosphate <=> D-Ribose 5-phosphate. D-Ribose 5-phosphate <=> D-Ribulose 5-phosphate (R01056, EC 5.3.1.6). Catalysed by ribose 5-phosphate isomerase A: PFC_05495.

## Pentose phosphate pathway, non-oxidative phase, fructose-6P => ribose-5P (module M00007, partly present)
1) D-Fructose 6-phosphate + D-Glyceraldehyde 3-phosphate <=> D-Erythrose 4-phosphate + D-Xylulose 5-phosphate (R01067, EC 2.2.1.1). Catalysed by transketolase: PFC_10160, PFC_10165.
2) D-Erythrose 4-phosphate + D-Fructose 6-phosphate <=> Sedoheptulose 7-phosphate + D-Glyceraldehyde 3-phosphate. Reaction R08575. No gene is listed for this step.
3) Sedoheptulose 7-phosphate + D-Glyceraldehyde 3-phosphate <=> D-Ribose 5-phosphate + D-Xylulose 5-phosphate (R01641, EC 2.2.1.1). Catalysed by transketolase: PFC_10160, PFC_10165.
4) D-Xylulose 5-phosphate <=> D-Ribulose 5-phosphate. Reaction R01529. No gene is listed for this step.
5) D-Ribulose 5-phosphate <=> D-Ribose 5-phosphate. Reaction R01056 (PFC_05495), as in step 3 of module M00580.

## Further reactions
- D-Fructose 6-phosphate <=> alpha-D-Glucose 6-phosphate. alpha-D-Glucose 6-phosphate <=> D-Fructose 6-phosphate (R13199, EC 5.3.1.9). Catalysed by glucose-6-phosphate isomerase, archaeal: PFC_00035.
- alpha-D-Glucose 6-phosphate <=> beta-D-Glucose 6-phosphate (R02739, EC 5.3.1.9). Catalysed by glucose-6-phosphate isomerase, archaeal: PFC_00035.
- D-Fructose 1,6-bisphosphate <=> D-Glyceraldehyde 3-phosphate. D-Fructose 1,6-bisphosphate <=> Glycerone phosphate + D-Glyceraldehyde 3-phosphate (R01068, EC 4.1.2.13). Catalysed by fructose 1,6-bisphosphate aldolase/phosphatase: PFC_02205; fructose-bisphosphate aldolase, class I: PFC_08800.
- D-Ribose 5-phosphate <=> 5-Phospho-alpha-D-ribose 1-diphosphate. ATP + D-Ribose 5-phosphate <=> AMP + 5-Phospho-alpha-D-ribose 1-diphosphate (R01049, EC 2.7.6.1). Catalysed by ribose-phosphate pyrophosphokinase: PFC_00230.
- D-Glyceraldehyde => D-Glycerate. D-Glyceraldehyde + H2O + Oxidized ferredoxin <=> D-Glycerate + H+ + Reduced ferredoxin (R08571, EC 1.2.7.5). Catalysed by aldehyde:ferredoxin oxidoreductase: PFC_05225, PFC_00810, PFC_06635, PFC_08775.
- D-Glyceraldehyde 3-phosphate => 3-Phospho-D-glycerate. D-Glyceraldehyde 3-phosphate + NADP+ + H2O <=> 3-Phospho-D-glycerate + NADPH + H+ (R01058, EC 1.2.1.90). Catalysed by glyceraldehyde-3-phosphate dehydrogenase [NAD(P)+]: PFC_02935.
- D-Glyceraldehyde 3-phosphate => 3-Phospho-D-glycerate. D-Glyceraldehyde 3-phosphate + NAD+ + H2O <=> 3-Phospho-D-glycerate + NADH + H+ (R10860, EC 1.2.1.90). Catalysed by glyceraldehyde-3-phosphate dehydrogenase [NAD(P)+]: PFC_02935.
- D-Fructose 1,6-bisphosphate => D-Fructose 6-phosphate. D-Fructose 1,6-bisphosphate + H2O <=> D-Fructose 6-phosphate + Orthophosphate (R00762, EC 3.1.3.11). Catalysed by fructose 1,6-bisphosphate aldolase/phosphatase: PFC_02205.
- D-Fructose 6-phosphate => D-Fructose 1,6-bisphosphate. ADP + D-Fructose 6-phosphate <=> AMP + D-Fructose 1,6-bisphosphate (R05805, EC 2.7.1.146). Catalysed by ADP-dependent phosphofructokinase/glucokinase: PFC_00640, PFC_09670.
- alpha-D-Glucose 6-phosphate <=> beta-D-Fructose 6-phosphate (R02740, EC 5.3.1.9). Catalysed by glucose-6-phosphate isomerase, archaeal: PFC_00035.
- D-Glycerate => 2-Phospho-D-glycerate. D-Glycerate + ATP <=> 2-Phospho-D-glycerate + ADP (R08572, EC 2.7.1.165). Catalysed by glycerate 2-kinase: PFC_08090.
- alpha-D-Ribose 1-phosphate <=> D-Ribose 5-phosphate (R01057, EC 5.4.2.2). Catalysed by phosphomannomutase / phosphoglucomutase: PFC_02070.
- D-Ribose 1,5-bisphosphate <=> D-Ribulose 1,5-bisphosphate (R10555, EC 5.3.1.29). Catalysed by ribose 1,5-bisphosphate isomerase: PFC_07590.
- alpha-D-Ribose 1-phosphate => D-Ribose 1,5-bisphosphate. ADP + alpha-D-Ribose 1-phosphate <=> AMP + D-Ribose 1,5-bisphosphate (R11535, EC 2.7.1.212). Catalysed by alpha-D-ribose-1-phosphate 5-kinase (ADP): PFC_09155.

## Modules complete in this genome
- PRPP biosynthesis, ribose-5P => PRPP (M00005)
- Pentose phosphate pathway, archaea, fructose-6P => ribose-5P (M00580)
- Pentose bisphosphate pathway (nucleoside degradation), archaea, nucleoside/NMP => 3-PGA/glycerone phosphate (M00968)
